KBase model GCF_000789395.1: Transport
Organism: Clostridium baratii str. Sullivan
62 reactions and 56 genes.
The model file names no subsystems; reactions are grouped by the subsystem or pathway that their identifiers have in BiGG, VMH, KEGG or MetaCyc, so a group may be only a fragment of its pathway.

reaction | equation | compartment | EC | gene rule | PMID
rxn05614_c0: L-methionine R-oxide transport via ABC system | H2O [cytosol] + ATP [cytosol] + L-methionine R-oxide [extracellular space] => ADP [cytosol] + Phosphate [cytosol] + H+ [cytosol] + L-methionine R-oxide [cytosol] | several | - | U729_RS08890 and U729_RS08885 | -
rxn10344_c0: Lead (Pb+2) ABC transporter | H2O [cytosol] + ATP [cytosol] + Pb [cytosol] => ADP [cytosol] + Phosphate [cytosol] + H+ [cytosol] + Pb [extracellular space] | several | - | U729_RS07165 and U729_RS08330 and U729_RS15300 and U729_RS02870 | -
rxn05542_c0: oligopeptide-transporting ATPase | H2O [cytosol] + ATP [cytosol] + L-alanylglycine [extracellular space] => ADP [cytosol] + Phosphate [cytosol] + H+ [cytosol] + L-alanylglycine [cytosol] | several | 3.6.3.23, 3.A.1.5.- | U729_RS14270 or U729_RS14280 or U729_RS14275 or (U729_RS14265 and U729_RS07430) | -
rxn05545_c0: Dipeptide transport via ABC system (ala-thr) | H2O [cytosol] + ATP [cytosol] + ala-L-Thr-L [extracellular space] => ADP [cytosol] + Phosphate [cytosol] + H+ [cytosol] + ala-L-Thr-L [cytosol] | several | 3.A.1.5.- | U729_RS14270 or U729_RS14280 or U729_RS14275 or (U729_RS14265 and U729_RS07430) | -
rxn11268_c0: phosphate ABC transporter permease protein | PPi [cytosol] + H+ [cytosol] => PPi [extracellular space] + H+ [extracellular space] | several | - | U729_RS00895 | -
rxn05541_c0: Dipeptide transport via ABC system (ala-glu) | H2O [cytosol] + ATP [cytosol] + ala-L-glu-L [extracellular space] => ADP [cytosol] + Phosphate [cytosol] + H+ [cytosol] + ala-L-glu-L [cytosol] | several | 3.A.1.5.- | U729_RS14270 or U729_RS14280 or U729_RS14275 or (U729_RS14265 and U729_RS07430) | -
rxn05647_c0: salicin transport via PEP:Pyr PTS | Phosphoenolpyruvate [cytosol] + Salicin [extracellular space] <=> Pyruvate [cytosol] + Salicin-6P [cytosol] | several | - | U729_RS11835 and U729_RS10440 and U729_RS06840 and U729_RS05030 | -
rxn10865_c0: Lactose transport via PEP:Pyr PTS | Phosphoenolpyruvate [cytosol] + LACT [extracellular space] <=> Pyruvate [cytosol] + Lactose-6-phosphate [cytosol] | several | - | U729_RS10765 or U729_RS10760 or U729_RS10765 | -
rxn05578_c0: glycerol-3-phosphate transport in via proton symport | H+ [extracellular space] + Glycerol-3-phosphate [extracellular space] <=> H+ [cytosol] + Glycerol-3-phosphate [cytosol] | several | - | U729_RS03720 | -
rxn05243_c0: Branched chain amino acid:H+ symporter (Leucine) | H+ [extracellular space] + L-Leucine [extracellular space] <=> H+ [cytosol] + L-Leucine [cytosol] | several | - | U729_RS03600 and U729_RS02440 and U729_RS10545 | -
rxn05526_c0: chromate transport out via proton antiport | H+ [extracellular space] + chromate [cytosol] <=> H+ [cytosol] + chromate [extracellular space] | several | 2.A.51.-.- | U729_RS06850 and U729_RS06845 | -
rxn05539_c0: oligopeptide-transporting ATPase | H2O [cytosol] + ATP [cytosol] + Cys-Gly [extracellular space] => ADP [cytosol] + Phosphate [cytosol] + H+ [cytosol] + Cys-Gly [cytosol] | several | 3.6.3.23, 3.A.1.5.- | U729_RS14270 or U729_RS14280 or U729_RS14275 or (U729_RS14265 and U729_RS07430) | -
rxn05585_c0: hexanesulfonate transport via ABC system | H2O [cytosol] + ATP [cytosol] + hexanesulfonate [extracellular space] => ADP [cytosol] + Phosphate [cytosol] + H+ [cytosol] + hexanesulfonate [cytosol] | several | - | U729_RS10170 | -
rxn05535_c0: oligopeptide-transporting ATPase | H2O [cytosol] + ATP [cytosol] + Gly-Met [extracellular space] => ADP [cytosol] + Phosphate [cytosol] + H+ [cytosol] + Gly-Met [cytosol] | several | 3.6.3.23, 3.A.1.5.- | U729_RS14270 or U729_RS14280 or U729_RS14275 or (U729_RS14265 and U729_RS07430) | -
rxn10113_c0: cytochrome oxidase bo3 (ubiquinol-8: 2.5 protons) | 0.5 O2 [cytosol] + 2.5 H+ [cytosol] + Ubiquinol-8 [cytosol] => H2O [cytosol] + 2.5 H+ [extracellular space] + Ubiquinone-8 [cytosol] | several | - | U729_RS12195 | -
rxn05533_c0: oligopeptide-transporting ATPase | H2O [cytosol] + ATP [cytosol] + ala-L-asp-L [extracellular space] => ADP [cytosol] + Phosphate [cytosol] + H+ [cytosol] + ala-L-asp-L [cytosol] | several | 3.6.3.23, 3.A.1.5.- | U729_RS14270 or U729_RS14280 or U729_RS14275 or (U729_RS14265 and U729_RS07430) | -
rxn05244_c0: Branched chain amino acid:H+ symporter (Isoleucine) | H+ [extracellular space] + L-Isoleucine [extracellular space] <=> H+ [cytosol] + L-Isoleucine [cytosol] | several | - | U729_RS03600 and U729_RS02440 and U729_RS10545 | -
rxn05612_c0: melibiose transport in via symport | H+ [extracellular space] + Melibiose [extracellular space] <=> H+ [cytosol] + Melibiose [cytosol] | several | - | U729_RS11860 | -
rxn12850_c0: Gly-Phe ABC transporters | H2O [cytosol] + ATP [cytosol] + Gly-Phe [extracellular space] => ADP [cytosol] + Phosphate [cytosol] + H+ [cytosol] + Gly-Phe [cytosol] | several | 3.A.1.5.- | U729_RS14270 or U729_RS14280 or U729_RS14275 or (U729_RS14265 and U729_RS07430) | -
rxn05188_c0: ferrichrome transport via ABC system | H2O [cytosol] + ATP [cytosol] + Ferrichrome [extracellular space] => ADP [cytosol] + Phosphate [cytosol] + H+ [cytosol] + Ferrichrome [cytosol] | several | - | U729_RS11600 or U729_RS03635 | -
rxn05217_c0: Aspartate-H+ symport | L-Aspartate [extracellular space] + H+ [extracellular space] <=> L-Aspartate [cytosol] + H+ [cytosol] | several | - | U729_RS08610 | -
rxn12848_c0: Gly-Cys ABC transporters | H2O [cytosol] + ATP [cytosol] + Gly-Cys [extracellular space] => ADP [cytosol] + Phosphate [cytosol] + H+ [cytosol] + Gly-Cys [cytosol] | several | 3.A.1.5.- | U729_RS14270 or U729_RS14280 or U729_RS14275 or (U729_RS14265 and U729_RS07430) | -
rxn05547_c0: oligopeptide-transporting ATPase | H2O [cytosol] + ATP [cytosol] + Gly-Gln [extracellular space] => ADP [cytosol] + Phosphate [cytosol] + H+ [cytosol] + Gly-Gln [cytosol] | several | 3.6.3.23, 3.A.1.5.- | U729_RS14270 or U729_RS14280 or U729_RS14275 or (U729_RS14265 and U729_RS07430) | -
rxn05645_c0: riboflavin transport in via proton symport | H+ [extracellular space] + Riboflavin [extracellular space] <=> H+ [cytosol] + Riboflavin [cytosol] | several | - | U729_RS08205 | -
rxn05515_c0: ATP phosphohydrolase (vitamin B12-importing) | H2O [cytosol] + ATP [cytosol] + Vitamin B12r [extracellular space] => ADP [cytosol] + Phosphate [cytosol] + H+ [cytosol] + Vitamin B12r [cytosol] | several | 3.6.3.33 | U729_RS03190 and U729_RS05915 and U729_RS13535 and U729_RS05920 and U729_RS13540 and U729_RS03180 and U729_RS05925 and U729_RS13530 | -
rxn05549_c0: monosaccharide-transporting ATPase | H2O [cytosol] + ATP [cytosol] + Thyminose [extracellular space] => ADP [cytosol] + Phosphate [cytosol] + H+ [cytosol] + Thyminose [cytosol] | several | 3.6.3.17 | U729_RS11540 and U729_RS11530 and U729_RS11525 and U729_RS11535 | -
rxn05312_c0: Inorganic phosphate transporter | Phosphate [cytosol] + H+ [cytosol] => Phosphate [extracellular space] + H+ [extracellular space] | several | 2.A.20.-.- | U729_RS00895 | -
rxn05215_c0: Alanine-Sodium symporter | L-Alanine [extracellular space] + Na+ [extracellular space] <=> L-Alanine [cytosol] + Na+ [cytosol] | several | - | U729_RS14940 | -
rxn05663_c0: L-tryptophan transport in via proton symport | L-Tryptophan [extracellular space] + H+ [extracellular space] <=> L-Tryptophan [cytosol] + H+ [cytosol] | several | 2.A.3.1.- | U729_RS01570 | -
rxn12851_c0: Gly-Try ABC transporters | H2O [cytosol] + ATP [cytosol] + Gly-Tyr [extracellular space] => ADP [cytosol] + Phosphate [cytosol] + H+ [cytosol] + Gly-Tyr [cytosol] | several | 3.A.1.5.- | U729_RS14270 or U729_RS14280 or U729_RS14275 or (U729_RS14265 and U729_RS07430) | -
rxn05209_c0: Proton sodium antiport | H+ [cytosol] + Na+ [extracellular space] <=> H+ [extracellular space] + Na+ [cytosol] | several | - | U729_RS05945 or U729_RS05945 | -
rxn10474_c0: cobalt transport in/out via permease (no H+) | Co2+ [cytosol] <=> Co2+ [extracellular space] | several | - | U729_RS06375 | -
rxn05613_c0: L-methionine S-oxide transport via ABC system | H2O [cytosol] + ATP [cytosol] + L-Methionine S-oxide [extracellular space] => ADP [cytosol] + Phosphate [cytosol] + H+ [cytosol] + L-Methionine S-oxide [cytosol] | several | - | U729_RS08890 and U729_RS08885 | -
rxn10473_c0: chlorideion transport out via diffusion | Cl- [cytosol] <=> Cl- [extracellular space] | several | - | U729_RS10260 | -
rxn05544_c0: oligopeptide-transporting ATPase | H2O [cytosol] + ATP [cytosol] + Ala-Leu [extracellular space] => ADP [cytosol] + Phosphate [cytosol] + H+ [cytosol] + Ala-Leu [cytosol] | several | 3.6.3.23, 3.A.1.5.- | U729_RS14270 or U729_RS14280 or U729_RS14275 or (U729_RS14265 and U729_RS07430) | -
rxn05171_c0: nitrate-transporting ATPase | H2O [cytosol] + ATP [cytosol] + Nitrate [extracellular space] => ADP [cytosol] + Phosphate [cytosol] + H+ [cytosol] + Nitrate [cytosol] | several | 3.6.3.26, 7.3.2.e | U729_RS10160 | -
rxn05551_c0: ethanolamine transport in/out via proton symport | H+ [extracellular space] + Aminoethanol [extracellular space] <=> H+ [cytosol] + Aminoethanol [cytosol] | several | 2.A.3.5.- | U729_RS07795 | -
rxn05599_c0: cysteate transport via ABC system | H2O [cytosol] + ATP [cytosol] + L-Cysteate [extracellular space] => ADP [cytosol] + Phosphate [cytosol] + H+ [cytosol] + L-Cysteate [cytosol] | several | - | U729_RS10170 | -
rxn05537_c0: oligopeptide-transporting ATPase | H2O [cytosol] + ATP [cytosol] + gly-asp-L [extracellular space] => ADP [cytosol] + Phosphate [cytosol] + H+ [cytosol] + gly-asp-L [cytosol] | several | 3.6.3.23 | U729_RS14270 or U729_RS14280 or U729_RS14275 or (U729_RS14265 and U729_RS07430) | -
rxn05620_c0: MOPS transport via ABC system | H2O [cytosol] + ATP [cytosol] + MOPS [extracellular space] => ADP [cytosol] + Phosphate [cytosol] + H+ [cytosol] + MOPS [cytosol] | several | - | U729_RS10170 | -
rxn05201_c0: Hypoxanthine ion-coupled transport | H+ [extracellular space] + HYXN [extracellular space] <=> H+ [cytosol] + HYXN [cytosol] | several | - | U729_RS13970 and U729_RS09745 and U729_RS12395 | -
rxn05538_c0: Dipeptide transport via ABC system (gly-pro-L) | H2O [cytosol] + ATP [cytosol] + gly-pro-L [extracellular space] => ADP [cytosol] + Phosphate [cytosol] + H+ [cytosol] + gly-pro-L [cytosol] | several | 3.A.1.5.- | U729_RS14270 or U729_RS14280 or U729_RS14275 or (U729_RS14265 and U729_RS07430) | -
rxn05651_c0: sulfate transport in via proton symport | Sulfate [extracellular space] + H+ [extracellular space] <=> Sulfate [cytosol] + H+ [cytosol] | several | 2.A.53.-.- | U729_RS04355 | -
rxn05644_c0: D-ribose transport out via ABC system | H2O [cytosol] + ATP [cytosol] + D-Ribose [cytosol] => ADP [cytosol] + Phosphate [cytosol] + H+ [cytosol] + D-Ribose [extracellular space] | several | 3.A.1.2.- | U729_RS11540 and U729_RS11530 and U729_RS11525 and U729_RS11535 | -
rxn12849_c0: Gly-Leu ABC transporters | H2O [cytosol] + ATP [cytosol] + Gly-Leu [extracellular space] => ADP [cytosol] + Phosphate [cytosol] + H+ [cytosol] + Gly-Leu [cytosol] | several | 3.A.1.5.- | U729_RS14270 or U729_RS14280 or U729_RS14275 or (U729_RS14265 and U729_RS07430) | -
rxn05223_c0: Biotin ABC transporter | H2O [cytosol] + ATP [cytosol] + BIOT [extracellular space] => ADP [cytosol] + Phosphate [cytosol] + H+ [cytosol] + BIOT [cytosol] | several | - | U729_RS04455 | -
rxn05468_c0: O2 transport via diffusion | O2 [extracellular space] <=> O2 [cytosol] | several | - | - | -
rxn05187_c0: Vitamin ABC transport | H2O [cytosol] + ATP [cytosol] + Vitamin B12 [extracellular space] => ADP [cytosol] + Phosphate [cytosol] + H+ [cytosol] + Vitamin B12 [cytosol] | several | - | U729_RS03190 and U729_RS05915 and U729_RS13535 and U729_RS13540 and U729_RS05920 and U729_RS03180 and U729_RS05925 and U729_RS13530 | -
rxn05534_c0: Dipeptide transport via ABC system (gly-glu) | H2O [cytosol] + ATP [cytosol] + gly-glu-L [extracellular space] => ADP [cytosol] + Phosphate [cytosol] + H+ [cytosol] + gly-glu-L [cytosol] | several | - | U729_RS14270 or U729_RS14280 or U729_RS14275 or (U729_RS14265 and U729_RS07430) | -
rxn05669_c0: L-valine transport in via proton symport | H+ [extracellular space] + L-Valine [extracellular space] <=> H+ [cytosol] + L-Valine [cytosol] | several | - | U729_RS03600 and U729_RS02440 and U729_RS10545 | -
rxn05540_c0: oligopeptide-transporting ATPase | H2O [cytosol] + ATP [cytosol] + Ala-Gln [extracellular space] => ADP [cytosol] + Phosphate [cytosol] + H+ [cytosol] + Ala-Gln [cytosol] | several | 3.6.3.23, 3.A.1.5.- | U729_RS14270 or U729_RS14280 or U729_RS14275 or (U729_RS14265 and U729_RS07430) | -
rxn05197_c0: Uracil permease | H+ [extracellular space] + Uracil [extracellular space] <=> H+ [cytosol] + Uracil [cytosol] | several | 2.A.40.-.- | U729_RS00640 | -
rxn05536_c0: Dipeptide transport via ABC system (met-ala) | H2O [cytosol] + ATP [cytosol] + met-L-ala-L [extracellular space] => ADP [cytosol] + Phosphate [cytosol] + H+ [cytosol] + met-L-ala-L [cytosol] | several | 3.A.1.5.- | U729_RS14270 or U729_RS14280 or U729_RS14275 or (U729_RS14265 and U729_RS07430) | -
rxn05546_c0: Dipeptide transport via ABC system (gly-asn) | H2O [cytosol] + ATP [cytosol] + gly-asn-L [extracellular space] => ADP [cytosol] + Phosphate [cytosol] + H+ [cytosol] + gly-asn-L [cytosol] | several | 3.A.1.5.- | U729_RS14270 or U729_RS14280 or U729_RS14275 or (U729_RS14265 and U729_RS07430) | -
rxn05543_c0: oligopeptide-transporting ATPase | H2O [cytosol] + ATP [cytosol] + Ala-His [extracellular space] => ADP [cytosol] + Phosphate [cytosol] + H+ [cytosol] + Ala-His [cytosol] | several | 3.6.3.23, 3.A.1.5.- | U729_RS14270 or U729_RS14280 or U729_RS14275 or (U729_RS14265 and U729_RS07430) | -
rxn05467_c0: CO2 transporter via diffusion | CO2 [extracellular space] <=> CO2 [cytosol] | several | - | - | -
rxn10868_c0: ammonium transport out via K+ antiport | NH3 [extracellular space] + K+ [cytosol] => NH3 [cytosol] + K+ [extracellular space] | several | - | - | -
rxn12376_c0: transport of 4-hydroxybenzyl alcohol [extraorganism-cytosol](passive) | 4-Hydroxy-benzylalcohol [cytosol] => 4-Hydroxy-benzylalcohol [extracellular space] | several | - | - | -
rxn10481_c0: Copper transport via ABC system | H2O [cytosol] + ATP [cytosol] + Cu2+ [extracellular space] => ADP [cytosol] + Phosphate [cytosol] + Cu2+ [cytosol] + H+ [cytosol] | several | - | U729_RS07165 and U729_RS08330 and U729_RS15300 and U729_RS02870 | -
rxn05528_c0: Copper-transporting ATPase | H2O [cytosol] + ATP [cytosol] + Cu2+ [cytosol] => ADP [cytosol] + Phosphate [cytosol] + Cu2+ [extracellular space] + H+ [cytosol] | several | 3.6.3.-, 3.6.3.4, 3.A.3.-.- | U729_RS07165 and U729_RS08330 and U729_RS15300 and U729_RS02870 | -
rxn10571_c0: Mg2+-importing ATPase | H2O [cytosol] + ATP [cytosol] + Mg [extracellular space] => ADP [cytosol] + Phosphate [cytosol] + H+ [cytosol] + Mg [cytosol] | several | 3.6.3.2, 7.2.2.m | - | -
rxn05616_c0: magnesium transport in/out via permease (no H+) | Mg [cytosol] <=> Mg [extracellular space] | several | 1.A.35.-.- | U729_RS06375 | -